KBase model GCF_000183725.1: Glycolysis / Gluconeogenesis
Organism: Sulfuricurvum kujiense DSM 16994
15 reactions and 20 genes.
The model file names no subsystems; reactions are grouped by the subsystem or pathway that their identifiers have in BiGG, VMH, KEGG or MetaCyc, so a group may be only a fragment of its pathway.

1. ATP:oxaloacetate carboxy-lyase (transphosphorylating;phosphoenolpyruvate-forming) (rxn00247_c0), EC 4.1.1.49
   ATP + Oxaloacetate ⇌ ADP + CO2 + Phosphoenolpyruvate  (cytosol)
   Genes: SULKU_RS11015

2. ATP:pyruvate 2-O-phosphotransferase (rxn00148_c0), EC 2.7.1.40
   ATP + Pyruvate ⇌ ADP + Phosphoenolpyruvate + H+  (cytosol)
   Genes: SULKU_RS06425

3. 2-phospho-D-glycerate hydro-lyase (phosphoenolpyruvate-forming) (rxn00459_c0), EC 4.2.1.11
   2-Phospho-D-glycerate ⇌ H2O + Phosphoenolpyruvate  (cytosol)
   Genes: SULKU_RS00225

4. D-Glyceraldehyde-3-phosphate:NAD+ oxidoreductase(phosphorylating) (rxn00781_c0), EC 1.2.1.12, 1.2.1.59
   NAD + Phosphate + Glyceraldehyde3-phosphate ⇌ NADH + H+ + 1,3-Bisphospho-D-glycerate  (cytosol)
   Genes: SULKU_RS05945 and SULKU_RS01470

5. ATP:3-phospho-D-glycerate 1-phosphotransferase (rxn01100_c0), EC 2.7.2.3
   ATP + 3-Phosphoglycerate ⇌ ADP + 1,3-Bisphospho-D-glycerate  (cytosol)
   Genes: SULKU_RS06430 and SULKU_RS01475

6. Acetaldehyde:NAD+ oxidoreductase (rxn00506_c0), EC 1.2.1.3, 1.2.1.5
   H2O + NAD + Acetaldehyde → NADH + Acetate + 2 H+  (cytosol)
   Genes: SULKU_RS01190 and SULKU_RS12970

7. Acetate:CoA ligase (AMP-forming) (rxn00175_c0), EC 6.2.1.1
   ATP + CoA + Acetate ⇌ PPi + AMP + Acetyl-CoA + H+  (cytosol)
   Genes: SULKU_RS09175

8. D-glyceraldehyde-3-phosphate aldose-ketose-isomerase (rxn00747_c0), EC 5.3.1.1
   Glyceraldehyde3-phosphate ⇌ Glycerone-phosphate  (cytosol)
   Genes: SULKU_RS01480

9. glycogen synthase (ADPGlc) (rxn08615_c0), EC 2.4.1.21
   ADPglucose + glycogen(n-1) ⇌ ADP + Glycogen  (cytosol)
   Genes: SULKU_RS06395 and SULKU_RS06405

10. 2-Phospho-D-glycerate 2,3-phosphomutase (rxn01106_c0), EC 5.4.2.1, 5.4.2.11, 5.4.2.12
   2-Phospho-D-glycerate ⇌ 3-Phosphoglycerate  (cytosol)
   Genes: SULKU_RS01855

11. pyruvate:thiamin diphosphate acetaldehydetransferase (decarboxylating) (rxn00011_c0), EC 1.2.4.1, 2.2.1.6, 4.1.1.1
   Pyruvate + TPP + H+ → CO2 + 2-Hydroxyethyl-ThPP  (cytosol)
   Genes: SULKU_RS07490 and SULKU_RS07495

12. alpha-D-Glucose 1-phosphate 1,6-phosphomutase (rxn00704_c0), EC 5.4.2.2, 5.4.2.5
   Glucose-1-phosphate ⇌ D-glucose-6-phosphate  (cytosol)
   Genes: SULKU_RS10450

13. alpha-D-Glucose 6-phosphate ketol-isomerase (rxn01977_c0), EC 5.1.3.15, 5.3.1.9
   D-glucose-6-phosphate ⇌ beta-D-Glucose 6-phosphate  (cytosol)
   Genes: SULKU_RS06415 and SULKU_RS05950

14. beta-D-Glucose 6-phosphate ketol-isomerase (rxn02380_c0), EC 5.3.1.9
   beta-D-Glucose 6-phosphate ⇌ D-fructose-6-phosphate  (cytosol)
   Genes: SULKU_RS06415 and SULKU_RS05950

15. D-glucose 1-epimerase (rxn01171_c0), EC 5.1.3.3
   D-Glucose ⇌ beta-D-Glucose  (cytosol)
   Genes: SULKU_RS04225